One subsystem of AGORA2 Bacillus thuringiensis serovar andalousiensis BGSC 4AW1, a genome-scale metabolic model of Bacillus thuringiensis serovar andalousiensis BGSC 4AW1, version 2.01: 11 reactions and 14 genes.

reaction | equation | compartment | EC | gene rule | PMID
(R)-3-Hydroxybutanoyl-CoA:NADP+ oxidoreductase | (R)-3-hydroxybutanoyl-CoA(4-) + NADP+ <=> Acetoacetyl-CoA + H+ + NADPH | cytosol | - | BTHUR0009_RS06315 | -
Formate Dehydrogenase | Formate + NAD+ => CO2 + NADH | cytosol | 1.2.1.2 | (BTHUR0009_RS02805 or BTHUR0009_RS17285) or (BTHUR0009_RS17300 or BTHUR0009_RS02800) | -
glu-L[c]:ferredoxin oxidoreductase (transaminating) | Oxidized ferredoxin + 2 L-glutamate <=> 2-Oxoglutarate + Reduced ferredoxin + L-glutamine | cytosol | 1.4.7.1 | 527032.3.4849_5.peg | -
Glyoxylate synthase, reversible | CoA + H+ + L-malate <=> Acetyl-CoA + glyoxylate + H2O | cytosol | 2.3.3.9 | 527032.3.2206_44.peg | -
Glyoxylate Oxidase | glyoxylate + H2O + NAD+ => 2 H+ + NADH + oxalate(2-) | cytosol | - | BTHUR0009_RS17380 or BTHUR0009_RS06175 | -
Glycolate dehydrogenase (NAD) | glyoxylate + H+ + NADH => glycolate + NAD+ | cytosol | 1.1.1.26 | (BTHUR0009_RS23740 or BTHUR0009_RS06840) and (BTHUR0009_RS06840 or BTHUR0009_RS23740) | -
Glycolate oxidase | glycolate + O2 => glyoxylate + Hydrogen peroxide | cytosol | 1.1.3.15 | BTHUR0009_RS06120 and unknown gene | -
Glycolate Dehydrogenase (NADP) | glyoxylate + H+ + NADPH => glycolate + NADP+ | cytosol | 1.1.1.79 | (BTHUR0009_RS06840 or BTHUR0009_RS23740) and (BTHUR0009_RS23740 or BTHUR0009_RS06840) | -
Phosphoglycolate Phosphatase | 2-phosphonatoglycolate(3-) + H2O => glycolate + phosphate | cytosol | 3.1.3.18 | BTHUR0009_RS10445 | -
tartronate semialdehyde reductase irreversible | 2-Hydroxy-3-oxopropanoate + H+ + NADH => D-glycerate + NAD+ | cytosol | - | BTHUR0009_RS19565 | -
tartronate semialdehyde reductase, NADP | 2-Hydroxy-3-oxopropanoate + H+ + NADPH <=> D-glycerate + NADP+ | cytosol | 1.1.1.60 | BTHUR0009_RS19565 | -

Genes: BTHUR0009_RS06315, BTHUR0009_RS02805, BTHUR0009_RS17285, BTHUR0009_RS17300, BTHUR0009_RS02800, 527032.3.4849_5.peg, BTHUR0009_RS17380, BTHUR0009_RS06175, 527032.3.2206_44.peg, BTHUR0009_RS23740, BTHUR0009_RS06840, BTHUR0009_RS06120, BTHUR0009_RS10445, BTHUR0009_RS19565

Subsystem: Glyoxylate and dicarboxylate metabolism